One subsystem of AGORA2 Blautia nov ERR2221260, a genome-scale metabolic model of Blautia nov ERR2221260, version 2.01: 4 reactions and 3 genes.

- Dimethylallyl diphosphate + Isopentenyl diphosphate → Geranyl diphosphate + Diphosphate in the cytosol. Dimethylallyltranstransferase (EC 2.5.1.1), encoded by ERR2221260.contigs.RAST.CDS.1623 and ERR2221260.contigs.RAST.CDS.1623 and ERR2221260.contigs.RAST.CDS.1623 and ERR2221260.contigs.RAST.CDS.1623.
- Geranyl diphosphate + Isopentenyl diphosphate → Farnesyl diphosphate + Diphosphate in the cytosol. Geranyltranstransferase (EC 2.5.1.10), encoded by ERR2221260.contigs.RAST.CDS.1623 and ERR2221260.contigs.RAST.CDS.1623 and ERR2221260.contigs.RAST.CDS.1623 and ERR2221260.contigs.RAST.CDS.1623.
- Farnesyl diphosphate + Isopentenyl diphosphate → 2-trans,6-trans,10-trans-geranylgeranyl diphosphate(3-) + Diphosphate in the cytosol. Farnesyltranstransferase (EC 2.5.1.29), encoded by ERR2221260.contigs.RAST.CDS.1623 or ERR2221260.contigs.RAST.CDS.1623 or ERR2221260.contigs.RAST.CDS.1915.
- Farnesyl diphosphate + Isopentenyl diphosphate → Diphosphate + trans,trans,cis-Geranylgeranyl diphosphate in the cytosol. Farnesyltranstransferase (Trans, Trans, Cis-Geranylgeranyl Diphosphate-Generating) (EC 2.5.1.-), encoded by ERR2221260.contigs.RAST.CDS.2453.

Subsystem: Cholesterol metabolism